Organism: Dialister succinatiphilus
Category: Metabolite Pathway / Metabolic
Propagated by homology from SMP0653502

Summary
The metabolism of 1-Acyl-sn-glycero-3-phosphoethanolamine compounds represents a tightly coordinated sequence of biosynthetic and degradative processes that connect lipid metabolism with central carbon pathways such as glycolysis. The pathway typically begins with the formation of glycerol 3-phosphate, generated through the NADPH-dependent reduction of dihydroxyacetone phosphate (DHAP) by glycerol-3-phosphate dehydrogenase, linking the lipid pathway to glycolytic intermediates. This glycerol 3-phosphate then serves as a foundational scaffold for phospholipid biosynthesis. In the first acylation step, glycerol-3-phosphate acyltransferase transfers an acyl group from a corresponding acyl-CoA (such as lauroyl-, myristoyl-, or palmitoyl-CoA) to the sn-1 position, producing a lysophosphatidic acid (LysoPA) species. A second acyl chain, typically unsaturated, is added at the sn-2 position by 1-acylglycerol-3-phosphate O-acyltransferase, forming a fully acylated phosphatidic acid (PA). This PA is then activated by CDP-diglyceride synthetase using cytidine triphosphate (CTP) to yield CDP-diacylglycerol (CDP-DG), a key intermediate in the biosynthesis of phospholipids. Through the action of phosphatidylserine synthase, L-serine is incorporated to form phosphatidylserine (PS), which is subsequently decarboxylated by phosphatidylserine decarboxylase to produce phosphatidylethanolamine (PE). This PE can then undergo N-acylation of its ethanolamine headgroup, catalyzed by phospholipase A1, which transfers an additional acyl group (often saturated) from an acyl-CoA to form 1-Acyl-sn-glycero-3-phosphoethanolamine (N-acyl-PE). At this point, the N-acyl-PE molecule may function as a membrane-associated signaling or structural lipid. However, it can also be routed back into central metabolism. Glycerophosphoryl diester phosphodiesterase hydrolyzes the compound to yield 1-acyl-sn-glycerol 3-phosphate, ethanolamine, and a proton. The liberated ethanolamine is further catabolized by ethanolamine ammonia-lyase, which converts it into acetaldehyde and ammonia. Acetaldehyde is then oxidized by acetaldehyde dehydrogenase in the presence of NAD⁺ and Coenzyme A to form acetyl-CoA, a core metabolic intermediate that feeds directly into the TCA cycle or glycolysis via the acetyl-CoA.

Pathway: 1-Acyl-sn-glycero-3-phosphoglycerol (N-C16:0) metabolism (SMP0701435)